# Homologous recombination - Francisella tularensis subsp. holarctica 425
KEGG pathway ftz03440
Organism: Francisella tularensis subsp. holarctica 425 (Prokaryotes > Bacteria > other Gammaproteobacteria > Francisella)
The steps and any description are KEGG's general ones. This genome's genes are matched to them by orthology.
Class: Genetic Information Processing > Replication and repair

[Genes]
recJ (CH68_1715): single-stranded-DNA-specific exonuclease RecJ [K07462; EC 3.1.-.-]
ssb (CH68_2): single-stranded DNA-binding family protein [K03111]
recF (CH68_1462): DNA replication and repair RecF family protein [K03629]
recO (CH68_778): DNA repair protein RecO [K03584]
recR (CH68_1535): recombination protein RecR [K06187]
polA (CH68_1802): DNA polymerase I [K02335; EC 2.7.7.7]
ruvA (CH68_1001): Holliday junction DNA helicase RuvA [K03550]
ruvB (CH68_1154): Holliday junction DNA helicase RuvB [K03551; EC 5.6.2.4]
ruvC (CH68_999): crossover junction endodeoxyribonuclease RuvC [K01159; EC 3.1.21.10]
CH68_564: hypothetical protein [K03655; EC 5.6.2.4]
recB (CH68_723): exodeoxyribonuclease V, beta subunit [K03582; EC 3.1.11.5]
recC (CH68_720): exodeoxyribonuclease V, gamma subunit [K03583; EC 3.1.11.5]
recD (CH68_724): exodeoxyribonuclease V, alpha subunit [K03581; EC 3.1.11.5]
dnaE (CH68_506): DNA polymerase III, alpha subunit [K02337; EC 2.7.7.7]
dnaN (CH68_2137): DNA polymerase III, beta subunit [K02338; EC 2.7.7.7]
dnaX (CH68_2061): DNA polymerase III, subunit gamma and tau [K02343; EC 2.7.7.7]
holA (CH68_2054): DNA polymerase III, delta subunit [K02340; EC 2.7.7.7]
CH68_1736: hypothetical protein [K02341; EC 2.7.7.7]
dnaQ (CH68_1076): DNA polymerase III, epsilon subunit [K02342; EC 2.7.7.7]
CH68_220: DNA polymerase III chi subunit, HolC family protein [K02339; EC 2.7.7.7]
priA (CH68_2101): primosomal protein N' [K04066; EC 5.6.2.4]
